Pathway: Lipoic acid metabolism - Staphylococcus aureus subsp. aureus JH1 (MRSA/VSSA)
KEGG pathway sah00785
Organism: Staphylococcus aureus subsp. aureus JH1 (MRSA/VSSA) (Prokaryotes > Bacteria > Bacilli > Staphylococcus)
Genes are placed on KEGG's reference pathway by orthology. The organism may not use every step.
Class: Metabolism > Metabolism of cofactors and vitamins

Pyruvate oxidation, pyruvate => acetyl-CoA (module M00307, complete in this genome):
(1) Pyruvate + Thiamin diphosphate => 2-(alpha-Hydroxyethyl)thiamine diphosphate. Pyruvate + Thiamin diphosphate <=> 2-(alpha-Hydroxyethyl)thiamine diphosphate + CO2 (R00014, EC 1.2.4.1). Catalysed by pyruvate dehydrogenase E1 component subunit alpha: SaurJH1_1175; pyruvate dehydrogenase E1 component subunit beta: SaurJH1_1176.
(2) 2-(alpha-Hydroxyethyl)thiamine diphosphate + Enzyme N6-(lipoyl)lysine <=> [Dihydrolipoyllysine-residue acetyltransferase] S-acetyldihydrolipoyllysine + Thiamin diphosphate (R03270, EC 1.2.4.1). Catalysed by pyruvate dehydrogenase E1 component subunit alpha: SaurJH1_1175; pyruvate dehydrogenase E1 component subunit beta: SaurJH1_1176.
(3) [Dihydrolipoyllysine-residue acetyltransferase] S-acetyldihydrolipoyllysine => Acetyl-CoA + Enzyme N6-(dihydrolipoyl)lysine. Acetyl-CoA + Enzyme N6-(dihydrolipoyl)lysine <=> CoA + [Dihydrolipoyllysine-residue acetyltransferase] S-acetyldihydrolipoyllysine (R02569, EC 2.3.1.12). Catalysed by pyruvate dehydrogenase E2 component (dihydrolipoyllysine-residue acetyltransferase): SaurJH1_1177.
Alternative to steps 1-3: Pyruvate => Acetyl-CoA. Pyruvate + CoA + NAD+ <=> Acetyl-CoA + CO2 + NADH + H+ (R00209, EC 1.2.1.104). Catalysed by pyruvate dehydrogenase E1 component subunit alpha: SaurJH1_1175; pyruvate dehydrogenase E1 component subunit beta: SaurJH1_1176; dihydrolipoyl dehydrogenase: SaurJH1_1178, SaurJH1_1610; pyruvate dehydrogenase E2 component (dihydrolipoyllysine-residue acetyltransferase): SaurJH1_1177.
(4) Enzyme N6-(dihydrolipoyl)lysine <=> Enzyme N6-(lipoyl)lysine. Enzyme N6-(dihydrolipoyl)lysine + NAD+ <=> Enzyme N6-(lipoyl)lysine + NADH + H+ (R07618, EC 1.8.1.4). Catalysed by dihydrolipoyl dehydrogenase: SaurJH1_1178, SaurJH1_1610.

Glycine cleavage system (module M00621, complete in this genome):
(1) Glycine + Lipoylprotein <=> [Protein]-S8-aminomethyldihydrolipoyllysine + CO2 (R03425, EC 1.4.4.2). Catalysed by glycine cleavage system P protein (glycine dehydrogenase) subunit 1: SaurJH1_1627; glycine cleavage system P protein (glycine dehydrogenase) subunit 2: SaurJH1_1626.
(2) [Protein]-S8-aminomethyldihydrolipoyllysine + Tetrahydrofolate <=> Dihydrolipoylprotein + 5,10-Methylenetetrahydrofolate + Ammonia (R04125, EC 2.1.2.10). Catalysed by glycine cleavage system T protein (aminomethyltransferase): SaurJH1_1628.
(3) Dihydrolipoylprotein <=> Lipoylprotein. Dihydrolipoylprotein + NAD+ <=> Lipoylprotein + NADH + H+ (R03815, EC 1.8.1.4). Catalysed by dihydrolipoyl dehydrogenase: SaurJH1_1178, SaurJH1_1610.
(4) From the substrate of step 2: Glycine + Tetrahydrofolate => Ammonia + 5,10-Methylenetetrahydrofolate. Glycine + Tetrahydrofolate + NAD+ <=> 5,10-Methylenetetrahydrofolate + Ammonia + CO2 + NADH + H+ (R01221, EC 1.4.1.27). Catalysed by glycine cleavage system P protein (glycine dehydrogenase) subunit 1: SaurJH1_1627; glycine cleavage system P protein (glycine dehydrogenase) subunit 2: SaurJH1_1626; dihydrolipoyl dehydrogenase: SaurJH1_1178, SaurJH1_1610; glycine cleavage system T protein (aminomethyltransferase): SaurJH1_1628; glycine cleavage system H protein: SaurJH1_0849.

Lipoic acid biosynthesis, animals and bacteria, octanoyl-ACP => dihydrolipoyl-H => dihydrolipoyl-E2 (module M00883, complete in this genome):
(1) Octanoyl-[acp] => [Glycine cleavage system H]-N6-octanoyl-L-lysine. Octanoyl-[acp] + Glycine cleavage system H <=> [Glycine cleavage system H]-N6-octanoyl-L-lysine + Acyl-carrier protein (R12428, EC 2.3.1.181). Catalysed by lipoyl(octanoyl) transferase: SaurJH1_1624.
(2) [Glycine cleavage system H]-N6-octanoyl-L-lysine => Dihydrolipoylprotein. [Glycine cleavage system H]-N6-octanoyl-L-lysine + [Fe-S] cluster scaffold protein carrying a [4Fe-4S]2+ cluster + 2 S-Adenosyl-L-methionine + 2 Reduced [2Fe-2S] ferredoxin + 8 H+ <=> Dihydrolipoylprotein + [Fe-S] cluster scaffold protein + 2 Hydrogen sulfide + 4 Fe2+ + 2 L-Methionine + 2 5'-Deoxyadenosine + 2 Oxidized [2Fe-2S] ferredoxin (R12424, EC 2.8.1.8). Catalysed by lipoyl synthase: SaurJH1_0942.
(3) Dihydrolipoylprotein => Enzyme N6-(dihydrolipoyl)lysine. Dihydrolipoylprotein + Lipoyl-carrier protein E2 <=> Glycine cleavage system H + Enzyme N6-(dihydrolipoyl)lysine (R12432, EC 2.3.1.204). Catalysed by lipoyl-[GcvH]:protein N-lipoyltransferase: SaurJH1_0627.

Further reactions:
[Lipoyl-carrier protein E2]-N6-octanoyl-L-lysine => Enzyme N6-(dihydrolipoyl)lysine. [Lipoyl-carrier protein E2]-N6-octanoyl-L-lysine + [Fe-S] cluster scaffold protein carrying a [4Fe-4S]2+ cluster + 2 S-Adenosyl-L-methionine + 2 Reduced [2Fe-2S] ferredoxin + 8 H+ <=> Enzyme N6-(dihydrolipoyl)lysine + [Fe-S] cluster scaffold protein + 2 Hydrogen sulfide + 4 Fe2+ + 2 L-Methionine + 2 5'-Deoxyadenosine + 2 Oxidized [2Fe-2S] ferredoxin (R12423, EC 2.8.1.8). Catalysed by lipoyl synthase: SaurJH1_0942.
Links Enzyme N6-(dihydrolipoyl)lysine + 2-Methylpropanoyl-CoA and [Dihydrolipoyllysine-residue (2-methylpropanoyl)transferase] S-(2-methylpropanoyl)dihydrolipoyllysine. 2-Methylpropanoyl-CoA + Enzyme N6-(dihydrolipoyl)lysine <=> CoA + [Dihydrolipoyllysine-residue (2-methylpropanoyl)transferase] S-(2-methylpropanoyl)dihydrolipoyllysine (R02662, EC 2.3.1.168). Catalysed by 2-oxoisovalerate dehydrogenase E2 component (dihydrolipoyl transacylase): SaurJH1_1607.
Links Enzyme N6-(dihydrolipoyl)lysine + (S)-2-Methylbutanoyl-CoA and [Dihydrolipoyllysine-residue (2-methylpropanoyl)transferase] S-(2-methylbutanoyl)dihydrolipoyllysine. (S)-2-Methylbutanoyl-CoA + Enzyme N6-(dihydrolipoyl)lysine <=> CoA + [Dihydrolipoyllysine-residue (2-methylpropanoyl)transferase] S-(2-methylbutanoyl)dihydrolipoyllysine (R03174, EC 2.3.1.168). Catalysed by 2-oxoisovalerate dehydrogenase E2 component (dihydrolipoyl transacylase): SaurJH1_1607.
Links Enzyme N6-(dihydrolipoyl)lysine + 3-Methylbutanoyl-CoA and [Dihydrolipoyllysine-residue (2-methylpropanoyl)transferase] S-(3-methylbutanoyl)dihydrolipoyllysine. 3-Methylbutanoyl-CoA + Enzyme N6-(dihydrolipoyl)lysine <=> CoA + [Dihydrolipoyllysine-residue (2-methylpropanoyl)transferase] S-(3-methylbutanoyl)dihydrolipoyllysine (R04097, EC 2.3.1.168). Catalysed by 2-oxoisovalerate dehydrogenase E2 component (dihydrolipoyl transacylase): SaurJH1_1607.
2-Oxoglutarate + Thiamin diphosphate => 3-Carboxy-1-hydroxypropyl-ThPP. 2-Oxoglutarate + Thiamin diphosphate <=> 3-Carboxy-1-hydroxypropyl-ThPP + CO2 (R00621, EC 1.2.4.2). Catalysed by 2-oxoglutarate dehydrogenase E1 component: SaurJH1_1503.
3-Carboxy-1-hydroxypropyl-ThPP + Enzyme N6-(lipoyl)lysine <=> [Dihydrolipoyllysine-residue succinyltransferase] S-succinyldihydrolipoyllysine + Thiamin diphosphate (R03316, EC 1.2.4.2). Catalysed by 2-oxoglutarate dehydrogenase E1 component: SaurJH1_1503.
Links Thiamin diphosphate + 3-Methyl-2-oxobutanoic acid and 2-Methyl-1-hydroxypropyl-ThPP. 3-Methyl-2-oxobutanoic acid + Thiamin diphosphate <=> 2-Methyl-1-hydroxypropyl-ThPP + CO2 (R07599, EC 1.2.4.4). Catalysed by 2-oxoisovalerate dehydrogenase E1 component subunit alpha: SaurJH1_1609; 2-oxoisovalerate dehydrogenase E1 component subunit beta: SaurJH1_1608.
Links 2-Methyl-1-hydroxypropyl-ThPP + Enzyme N6-(lipoyl)lysine and Thiamin diphosphate + [Dihydrolipoyllysine-residue (2-methylpropanoyl)transferase] S-(2-methylpropanoyl)dihydrolipoyllysine. 2-Methyl-1-hydroxypropyl-ThPP + Enzyme N6-(lipoyl)lysine <=> [Dihydrolipoyllysine-residue (2-methylpropanoyl)transferase] S-(2-methylpropanoyl)dihydrolipoyllysine + Thiamin diphosphate (R07600, EC 1.2.4.4). Catalysed by 2-oxoisovalerate dehydrogenase E1 component subunit alpha: SaurJH1_1609; 2-oxoisovalerate dehydrogenase E1 component subunit beta: SaurJH1_1608.
Links Thiamin diphosphate + 4-Methyl-2-oxopentanoate and 3-Methyl-1-hydroxybutyl-ThPP. 4-Methyl-2-oxopentanoate + Thiamin diphosphate <=> 3-Methyl-1-hydroxybutyl-ThPP + CO2 (R07601, EC 1.2.4.4). Catalysed by 2-oxoisovalerate dehydrogenase E1 component subunit alpha: SaurJH1_1609; 2-oxoisovalerate dehydrogenase E1 component subunit beta: SaurJH1_1608.
Links 3-Methyl-1-hydroxybutyl-ThPP + Enzyme N6-(lipoyl)lysine and Thiamin diphosphate + [Dihydrolipoyllysine-residue (2-methylpropanoyl)transferase] S-(3-methylbutanoyl)dihydrolipoyllysine. 3-Methyl-1-hydroxybutyl-ThPP + Enzyme N6-(lipoyl)lysine <=> [Dihydrolipoyllysine-residue (2-methylpropanoyl)transferase] S-(3-methylbutanoyl)dihydrolipoyllysine + Thiamin diphosphate (R07602, EC 1.2.4.4). Catalysed by 2-oxoisovalerate dehydrogenase E1 component subunit alpha: SaurJH1_1609; 2-oxoisovalerate dehydrogenase E1 component subunit beta: SaurJH1_1608.
Links Thiamin diphosphate + (S)-3-Methyl-2-oxopentanoic acid and 2-Methyl-1-hydroxybutyl-ThPP. (S)-3-Methyl-2-oxopentanoic acid + Thiamin diphosphate <=> 2-Methyl-1-hydroxybutyl-ThPP + CO2 (R07603, EC 1.2.4.4). Catalysed by 2-oxoisovalerate dehydrogenase E1 component subunit alpha: SaurJH1_1609; 2-oxoisovalerate dehydrogenase E1 component subunit beta: SaurJH1_1608.
Links 2-Methyl-1-hydroxybutyl-ThPP + Enzyme N6-(lipoyl)lysine and Thiamin diphosphate + [Dihydrolipoyllysine-residue (2-methylpropanoyl)transferase] S-(2-methylbutanoyl)dihydrolipoyllysine. 2-Methyl-1-hydroxybutyl-ThPP + Enzyme N6-(lipoyl)lysine <=> [Dihydrolipoyllysine-residue (2-methylpropanoyl)transferase] S-(2-methylbutanoyl)dihydrolipoyllysine + Thiamin diphosphate (R07604, EC 1.2.4.4). Catalysed by 2-oxoisovalerate dehydrogenase E1 component subunit alpha: SaurJH1_1609; 2-oxoisovalerate dehydrogenase E1 component subunit beta: SaurJH1_1608.
[Dihydrolipoyllysine-residue succinyltransferase] S-glutaryldihydrolipoyllysine => Enzyme N6-(dihydrolipoyl)lysine + Glutaryl-CoA. Glutaryl-CoA + Enzyme N6-(dihydrolipoyl)lysine <=> CoA + [Dihydrolipoyllysine-residue succinyltransferase] S-glutaryldihydrolipoyllysine (R02571, EC 2.3.1.61). Catalysed by 2-oxoglutarate dehydrogenase E2 component (dihydrolipoamide succinyltransferase): SaurJH1_1502.
[Dihydrolipoyllysine-residue succinyltransferase] S-succinyldihydrolipoyllysine => Succinyl-CoA + Enzyme N6-(dihydrolipoyl)lysine. Succinyl-CoA + Enzyme N6-(dihydrolipoyl)lysine <=> CoA + [Dihydrolipoyllysine-residue succinyltransferase] S-succinyldihydrolipoyllysine (R02570, EC 2.3.1.61). Catalysed by 2-oxoglutarate dehydrogenase E2 component (dihydrolipoamide succinyltransferase): SaurJH1_1502.
(R)-Lipoate => Lipoyl-AMP. ATP + (R)-Lipoate <=> Diphosphate + Lipoyl-AMP (R07770, EC 6.3.1.20). Catalysed by lipoate---protein ligase: SaurJH1_0386, SaurJH1_1108.
Octanoic acid => [Lipoyl-carrier protein E2]-N6-octanoyl-L-lysine. ATP + Octanoic acid + Lipoyl-carrier protein E2 <=> [Lipoyl-carrier protein E2]-N6-octanoyl-L-lysine + AMP + Diphosphate (R12429, EC 6.3.1.20). Catalysed by lipoate---protein ligase: SaurJH1_0386, SaurJH1_1108.
(R)-Lipoate => Lipoylprotein. ATP + (R)-Lipoate + Glycine cleavage system H <=> Lipoylprotein + AMP + Diphosphate (R12433, EC 6.3.1.20). Catalysed by lipoate---protein ligase: SaurJH1_0386, SaurJH1_1108.
Dihydrolipoate => Dihydrolipoyl-AMP. ATP + Dihydrolipoate <=> Dihydrolipoyl-AMP + Diphosphate (R12434). Catalysed by lipoate---protein ligase: SaurJH1_0386, SaurJH1_1108.
(R)-Lipoate => Enzyme N6-(lipoyl)lysine. ATP + (R)-Lipoate + Lipoyl-carrier protein E2 <=> Enzyme N6-(lipoyl)lysine + AMP + Diphosphate (R12449, EC 6.3.1.20). Catalysed by lipoate---protein ligase: SaurJH1_0386, SaurJH1_1108.

Modules complete in this genome:
Glycine cleavage system (M00621)
Pyruvate oxidation, pyruvate => acetyl-CoA (M00307)
Lipoic acid biosynthesis, animals and bacteria, octanoyl-ACP => dihydrolipoyl-H => dihydrolipoyl-E2 (M00883)
